Alanine and aspartate metabolism in Escherichia coli DEC7C
Subsystem of AGORA2 Escherichia coli DEC7C, a genome-scale metabolic model of Escherichia coli DEC7C, version 2.01. It holds 12 reactions and 17 genes.

1. Alanine Racemase, EC 5.1.1.1
   L-alanine <=> D-alanine  (cytosol)
   Genes: 868167.3.1346.peg or 868167.3.4649.peg

2. D-alanine--D-alanine ligase (EC 6.3.2.4)
   2 D-alanine + ATP => ADP + D-Alanyl-D-alanine + H+ + phosphate  (cytosol)

3. D-Amino acid dehydrogenase, EC 1.4.99.1
   D-alanine + FAD + H2O => FADH2 + Ammonium + Pyruvate  (cytosol)
   Genes: ECDEC7C_RS17695 or WP_001266908.1

4. N-Acetyl-L-Aspartate Amidohydrolase, EC 3.5.1.15
   N-acetyl-L-aspartate(2-) + H2O => Acetate + L-aspartate  (cytosol)
   Genes: ECDEC7C_RS14570

5. Argininosuccinate Synthase, EC 6.3.4.5
   L-aspartate + ATP + L-citrulline => AMP + N(omega)-(L-Arginino)succinate + H+ + Diphosphate  (cytosol)
   Genes: 868167.3.3645_23.peg

6. Argininosuccinate Lyase, EC 4.3.2.1
   N(omega)-(L-Arginino)succinate <=> L-arginine + Fumarate  (cytosol)
   Genes: 868167.3.1255_25.peg or 868167.3.4548_26.peg

7. Asparagine Synthase (Glutamine-Hydrolysing), EC 6.3.5.4
   L-aspartate + ATP + L-glutamine + H2O => AMP + L-asparagine + L-glutamate + H+ + Diphosphate  (cytosol)
   Genes: 868167.3.736_11.peg

8. L Aspartate ammonia ligase ADP forming
   L-aspartate + ATP + Ammonium <=> ADP + L-asparagine + H+ + phosphate  (cytosol)
   Genes: ECDEC7C_RS08190

9. L-Asparagine Amidohydrolase / Cyanoamino Acid Metabolism / Nitrogen Metabolism Ec:3.5.1.1 Ec:3.5.1.38
   L-asparagine + H2O => L-aspartate + Ammonium  (cytosol)
   Genes: 868167.3.2051_16.peg or 868167.3.3393_15.peg

10. asparagine synthetase, EC 6.3.1.1
   L-aspartate + ATP + Ammonium => AMP + L-asparagine + H+ + Diphosphate  (cytosol)
   Genes: 868167.3.4338.peg

11. L-aspartase, EC 4.3.1.1
   L-aspartate => Fumarate + Ammonium  (cytosol)
   Genes: ECDEC7C_RS01985 or WP_000069437.1

12. Aspartate Transaminase, EC 2.6.1.1
   2-Oxoglutarate + L-aspartate <=> L-glutamate + Oxaloacetate  (cytosol)
   Genes: 868167.3.1572.peg or 868167.3.994.peg